1283.78 (emmamglass/ProbioticsAndWomensHealth): Glycerolipid metabolism
Organism: Staphylococcus haemolyticus
10 reactions and 17 genes.
The model file names no subsystems; reactions are grouped by the subsystem or pathway that their identifiers have in BiGG, VMH, KEGG or MetaCyc, so a group may be only a fragment of its pathway.
Identifiers like sld:T261_0279 are KEGG genes, often of other species, which seem to stand in for this genome's matching genes.

1. D-Glyceraldehyde:Nad+ Oxidoreductase, EC 1.2.1.3
   D-Glyceraldehyde + H2O + NAD -> Glycerate + NADH + 2 H+  (cytosol)
   Genes: sld:T261_0279 or sha:SH1033 or sha:SH0913 or sha:SH0547

2. Triacylglycerol acylhydrolase, EC 3.1.1.3
   Triglyceride + H2O <-> 1,2-Diacyl-sn-glycerol + H+ + Fatty acid  (cytosol)
   Genes: scv:A4G25_07065 or shh:ShL2_00096

3. Acyl-Coa:1,2-Diacyl-Sn-Glycerol O-Acyltransferase, EC 2.3.1.20
   CoA + Triglyceride <-> Acyl-CoA + 1,2-Diacyl-sn-glycerol  (cytosol)
   Genes: amyy:YIM_32785

4. Phosphatidylglycerol:Membrane-Derived-Oligosaccharide-D-Glucose Glycerophosphotransferase, EC 2.7.8.20
   Phosphatidylglycerol + Diglucosyl-diacylglycerol <-> Glycerophosphoglycoglycerolipid + 1,2-Diacyl-sn-glycerol  (cytosol)
   Genes: sha:SH2179 or orn:DV701_17895

5. Diacylglycerol Acylhydrolase, EC 3.1.1.3, 3.1.1.79
   H2O + 1,2-Diacyl-sn-glycerol <-> Carboxylic acid + Glyceride + H+  (cytosol)
   Genes: scv:A4G25_07065 or shh:ShL2_00096

6. Monoacylglycerol Acylhydrolase, EC 3.1.1.23, 3.1.1.79
   H2O + Glyceride <-> Glycerol + Carboxylic acid + H+  (cytosol)
   Genes: thb:N186_08475 or dmt:DESME_01210 or snl:BJD96_10735

7. ATP:glycerol 3-phosphotransferase, EC 2.7.1.30
   ATP + Glycerol <-> ADP + H+ + Glycerol-3-phosphate  (cytosol)
   Genes: sha:SH1609

8. UDPglucose:1,2-diacylglycerol 3-D-glucosyltransferase, EC 2.4.1.157, 2.4.1.336
   UDP-glucose + 1,2-Diacyl-sn-glycerol <-> Glcbeta1->3acyl2Gro + UDP  (cytosol)
   Genes: sha:SH1942

9. Diglucosyl diacylglycerol synthase, EC 2.4.1.-, 2.4.1.315
   Glcbeta1->3acyl2Gro + UDP-glucose <-> Diglucosyl-diacylglycerol + UDP  (cytosol)
   Genes: sha:SH1942

10. ATP:1,2-diacylglycerol 3-phosphotransferase, EC 2.7.1.107
   ATP + 1,2-Diacyl-sn-glycerol <-> ADP + H+ + 1,2-diacyl-sn-glycerol 3-phosphate  (cytosol)
   Genes: prd:F7984_01180 or apr:Apre_0330 or sha:SH1055

Genes: sld:T261_0279, sha:SH1033, sha:SH0913, sha:SH0547, sha:SH2179, orn:DV701_17895, scv:A4G25_07065, shh:ShL2_00096, sha:SH1942, thb:N186_08475, dmt:DESME_01210, snl:BJD96_10735, prd:F7984_01180, apr:Apre_0330, sha:SH1055, amyy:YIM_32785, sha:SH1609